Clostridium_sp__ASF356_SEED_model (gregmedlock/bagm): Glyoxylate and dicarboxylate metabolism
Organism: Clostridium sp. MD294
10 reactions and 9 genes.
The model file names no subsystems; reactions are grouped by the subsystem or pathway that their identifiers have in BiGG, VMH, KEGG or MetaCyc, so a group may be only a fragment of its pathway.

reaction | equation | compartment | EC | gene rule | PMID
(3R)-3-Hydroxybutanoyl-CoA hydro-lyase | (R)-3-Hydroxybutanoyl-CoA <-> H2O + Crotonyl-CoA | cytosol_0 | 4.2.1.55 | fig|97138.36.peg.2755 | -
N,N-Dimethylformamide amidohydrolase | H2O + DMF <-> Formate + (CH3)2NH | cytosol_0 | 3.5.1.56 | fig|97138.36.peg.2011 | -
Glycerate NAD plus oxidoreductase | NAD + Glycerate <-> NADH + H+ + Tartronate semialdehyde | cytosol_0 | 1.1.1.60 | fig|97138.36.peg.1382 or fig|97138.36.peg.1382 | -
Glycerate NADP plus oxidoreductase | NADP + Glycerate <-> NADPH + H+ + Tartronate semialdehyde | cytosol_0 | 1.1.1.60 | fig|97138.36.peg.1382 or fig|97138.36.peg.1382 | -
R tartrate hydro lyase oxaloacetate forming | Tartrate -> H2O + Oxaloacetate | cytosol_0 | 4.2.1.32 | fig|97138.36.peg.1546 or fig|97138.36.peg.1547 | -
Oxalate:CoA ligase (AMP-forming) | ATP + CoA + Oxalate <-> PPi + AMP + Oxalyl-CoA | cytosol_0 | 6.2.1.8 | fig|97138.36.peg.2196 | -
glycine synthase | NAD + Glycine + Tetrahydrofolate <-> NADH + CO2 + NH3 + 5-10-Methylenetetrahydrofolate | cytosol_0 | 1.4.4.2, 1.8.1.4, 2.1.2.10 | fig|97138.36.peg.1791 | -
2-Phosphoglycolate phosphohydrolase | H2O + 2-Phosphoglycolate -> Phosphate + Glycolate | cytosol_0 | 3.1.3.18 | fig|97138.36.peg.330 | -
hydroxypyruvate carboxy lyase glycolaldehyde forming | H+ + Hydroxypyruvate <-> CO2 + Glycolaldehyde | cytosol_0 | 4.1.1.40 | fig|97138.36.peg.1023 | -
isocitrate glyoxylate lyase succinate forming | Succinate + Glyoxalate -> Isocitrate | cytosol_0 | 4.1.3.1 | unknown gene | -

Genes: fig|97138.36.peg.2755, fig|97138.36.peg.2011, fig|97138.36.peg.1382, fig|97138.36.peg.1546, fig|97138.36.peg.1547, fig|97138.36.peg.2196, fig|97138.36.peg.1791, fig|97138.36.peg.330, fig|97138.36.peg.1023